AGORA2 Helicobacter pylori Hp P 23: Glutathione metabolism
Organism: Helicobacter pylori Hp P 23
8 reactions and 5 genes.
Reactions are grouped by the subsystem they have in other AGORA2 strains.

1. (5-Glutamyl)-peptide:amino-acid 5-glutamyltransferase (5GLUP5T1), EC 2.3.2.2
   L-3-Cyanoalanine + L-glutamate + proton <-> gamma-Glutamyl-beta-cyanoalanine + Water  (cytoplasm)
   Genes: AYS43_RS02845
   MetaNetX MNXR74185

2. (5-Glutamyl)-peptide:amino-acid 5-glutamyltransferase (5GLUP5T2), EC 2.3.2.2
   L-3-Cyanoalanine + L-glutamate + 2 proton -> gamma-Glutamyl-3-aminopropiononitrile + Carbon dioxide + Water  (cytoplasm)
   Genes: AYS43_RS02845
   MetaNetX MNXR79647

3. Alanyl Aminopeptidase (Cys-Gly) (AMPTASECG), EC 3.4.11.1, 3.4.11.2, 3.4.11.23, 3.4.13.-, 3.4.13.18
   L-cysteinylglycine + Water -> L-cysteine + Glycine  (cytoplasm)
   Genes: AYS43_RS07720 or AYS43_RS04415
   Rhea 28786; KEGG R00899; MetaNetX MNXR95828

4. Gamma-Glutamylcysteine Synthetase (GLUCYS), EC 6.3.2.2
   ATP + L-cysteine + L-glutamate -> ADP + gamma-L-Glutamyl-L-cysteine + proton + hydrogenphosphate  (cytoplasm)
   Rhea 13288; KEGG R00894; MetaNetX MNXR100074

5. Glutathione Synthetase (GTHS), EC 6.3.2.3
   ATP + gamma-L-Glutamyl-L-cysteine + Glycine -> ADP + Reduced glutathione + proton + hydrogenphosphate  (cytoplasm)
   Rhea 13560; KEGG R00497; MetaNetX MNXR100450

6. Glutathione:poly(4-glutamyl-cysteinyl)glycine 4-glutamylcysteinyltransferase (PGCGGCT)
   (gamma-Glutamylcysteine)n-glycine + Reduced glutathione <-> [Glu(-Cys)]n+1-Gly + Glycine  (cytoplasm)
   Genes: WP_001254480.1

7. Gamma-glutamyltransferase (GGTA), EC 2.3.2.2
   L-cysteinylglycine + L-glutamate -> Reduced glutathione + Water  (cytoplasm)
   Genes: AYS43_RS02845
   MetaNetX MNXR31648

8. trypanothione:hydroperoxide oxidoreductase (TPTHOR)
   N1,N8-Bis(glutathionyl)spermidine + Hydroperoxide <-> Water + ROH + Trypanothione disulfide  (cytoplasm)
   Genes: WP_000412952.1

Genes: AYS43_RS02845, AYS43_RS07720, AYS43_RS04415, WP_001254480.1, WP_000412952.1